inulin degradation in an organism or community that the file does not name
Subsystem of SRR22360818_bin.16 (ParkinsonLab/Chicken_microbiome), a genome-scale metabolic model of an organism or community that the file does not name. It holds 5 reactions and 1 gene.

- H2O + Melitose -> D-Fructose + Melibiose in the cytosol. Raffinose fructohydrolase (EC 3.2.1.26), encoded by k141_10318_29491_31329. KEGG R02410, R06100; MetaNetX MNXR103420.
- H2O + Stachyose -> D-Fructose + Manninotriose in the cytosol. Stachyose fructohydrolase (EC 3.2.1.26), encoded by k141_10318_29491_31329. KEGG R03635, R06101; MetaNetX MNXR108314.
- H2O + 6-Phosphosucrose -> D-glucose-6-phosphate + D-Fructose in the cytosol. Sucrose 6-phosphate fructohydrolase (EC 3.2.1.26), encoded by k141_10318_29491_31329. KEGG R03921; MetaNetX MNXR99590.
- H2O + Sucrose -> ALPHA-D-GLUCOSE + FRUCTOSE in the cytosol. sucrose alpha-glucohydrolase (EC 3.2.1.26, 3.2.1.48), encoded by k141_10318_29491_31329.
- H2O + 6-Phosphosucrose -> FRUCTOSE + 6-O-phosphonato-alpha-D-glucopyranose in the cytosol. R06102 (EC 3.2.1.26), encoded by k141_10318_29491_31329.